Pathway: Carbon metabolism - Novosphingobium sp. BL-52-GroH
KEGG pathway novb01200
Organism: Novosphingobium sp. BL-52-GroH (Prokaryotes > Bacteria > Alphaproteobacteria > Novosphingobium)
Projected from a reference pathway through KEGG orthologs, so not all of it need apply to this organism.
Only part of this genome's gene assignments is listed here.
Class: Pathway map

[Glycolysis (Embden-Meyerhof pathway), glucose => pyruvate (module M00001, complete in this genome)]
(1) alpha-D-Glucose => alpha-D-Glucose 6-phosphate. Reaction R01786 or R02189 or R09085.
(2) alpha-D-Glucose 6-phosphate <=> D-Fructose 6-phosphate (R13199, EC 5.3.1.9). Catalysed by glucose-6-phosphate isomerase: pgi (ACFFDA_29615).
(3) D-Fructose 6-phosphate => D-Fructose 1,6-bisphosphate. Reaction R00756 or R05805.
(4) D-Fructose 1,6-bisphosphate <=> Glycerone phosphate + D-Glyceraldehyde 3-phosphate. Reaction R01068.
(5) Glycerone phosphate <=> D-Glyceraldehyde 3-phosphate. D-Glyceraldehyde 3-phosphate <=> Glycerone phosphate (R01015, EC 5.3.1.1). Catalysed by triosephosphate isomerase (TIM): tpiA (ACFFDA_14295).
(6) D-Glyceraldehyde 3-phosphate <=> 3-Phospho-D-glyceroyl phosphate. D-Glyceraldehyde 3-phosphate + Orthophosphate + NAD+ <=> 3-Phospho-D-glyceroyl phosphate + NADH + H+ (R01061, EC 1.2.1.12). Catalysed by glyceraldehyde 3-phosphate dehydrogenase (phosphorylating): gap (ACFFDA_15460).
(7) 3-Phospho-D-glyceroyl phosphate <=> 3-Phospho-D-glycerate. Reaction R01512.
(8) 3-Phospho-D-glycerate <=> 2-Phospho-D-glycerate. 2-Phospho-D-glycerate <=> 3-Phospho-D-glycerate (R01518, EC 5.4.2.11). Catalysed by 2,3-bisphosphoglycerate-dependent phosphoglycerate mutase: gpmA (ACFFDA_22230).
(9) 2-Phospho-D-glycerate <=> Phosphoenolpyruvate. 2-Phospho-D-glycerate <=> Phosphoenolpyruvate + H2O (R00658, EC 4.2.1.11). Catalysed by enolase 1/2/3: eno (ACFFDA_13565).
(10) Phosphoenolpyruvate => Pyruvate. ATP + Pyruvate <=> ADP + Phosphoenolpyruvate (R00200, EC 2.7.1.40). Catalysed by pyruvate kinase: pyk (ACFFDA_24040).

[Citrate cycle, second carbon oxidation, 2-oxoglutarate => oxaloacetate (module M00011, complete in this genome)]
(1) 2-Oxoglutarate + Enzyme N6-(lipoyl)lysine => [Dihydrolipoyllysine-residue succinyltransferase] S-succinyldihydrolipoyllysine. Reaction R00621 then R03316 or R01700.
(2) [Dihydrolipoyllysine-residue succinyltransferase] S-succinyldihydrolipoyllysine => Succinyl-CoA + Enzyme N6-(dihydrolipoyl)lysine. Succinyl-CoA + Enzyme N6-(dihydrolipoyl)lysine <=> CoA + [Dihydrolipoyllysine-residue succinyltransferase] S-succinyldihydrolipoyllysine (R02570, EC 2.3.1.61). Catalysed by 2-oxoglutarate dehydrogenase E2 component (dihydrolipoamide succinyltransferase): odhB (ACFFDA_18480).
(3) Enzyme N6-(dihydrolipoyl)lysine => Enzyme N6-(lipoyl)lysine. Reaction R07618.
(4) Succinyl-CoA <=> Succinate. ATP + Succinate + CoA <=> ADP + Orthophosphate + Succinyl-CoA (R00405, EC 6.2.1.5). Catalysed by succinyl-CoA synthetase alpha subunit: sucD (ACFFDA_05530), sucD (ACFFDA_18470); succinyl-CoA synthetase beta subunit: sucC (ACFFDA_05525), sucC (ACFFDA_22165).
(5) Succinate <=> Fumarate. Quinone + Succinate <=> Hydroquinone + Fumarate (R02164, EC 1.3.5.1). Catalysed by succinate dehydrogenase flavoprotein subunit: sdhA (ACFFDA_29075); succinate dehydrogenase membrane anchor subunit: sdhD (ACFFDA_29070).
(6) Fumarate <=> (S)-Malate. (S)-Malate <=> Fumarate + H2O (R01082, EC 4.2.1.2). Catalysed by fumarate hydratase, class II: fumC (ACFFDA_27545).
(7) (S)-Malate <=> Oxaloacetate. (S)-Malate + NAD+ <=> Oxaloacetate + NADH + H+ (R00342, EC 1.1.1.37). Catalysed by malate dehydrogenase: mdh (ACFFDA_18460).

[Pentose phosphate pathway, non-oxidative phase, fructose-6P => ribose-5P (module M00007, complete in this genome)]
(1) D-Fructose 6-phosphate + D-Glyceraldehyde 3-phosphate <=> D-Erythrose 4-phosphate + D-Xylulose 5-phosphate (R01067, EC 2.2.1.1). Catalysed by transketolase: tkt (ACFFDA_15465).
(2) D-Erythrose 4-phosphate + D-Fructose 6-phosphate <=> Sedoheptulose 7-phosphate + D-Glyceraldehyde 3-phosphate. Sedoheptulose 7-phosphate + D-Glyceraldehyde 3-phosphate <=> D-Erythrose 4-phosphate + D-Fructose 6-phosphate (R08575, EC 2.2.1.2). Catalysed by transaldolase: fsa (ACFFDA_15075).
(3) Sedoheptulose 7-phosphate + D-Glyceraldehyde 3-phosphate <=> D-Ribose 5-phosphate + D-Xylulose 5-phosphate (R01641, EC 2.2.1.1). Catalysed by transketolase: tkt.
(4) D-Xylulose 5-phosphate <=> D-Ribulose 5-phosphate. Reaction R01529.
(5) D-Ribulose 5-phosphate <=> D-Ribose 5-phosphate. D-Ribose 5-phosphate <=> D-Ribulose 5-phosphate (R01056, EC 5.3.1.6). Catalysed by ribose 5-phosphate isomerase B: rpiB (ACFFDA_13490).

[Entner-Doudoroff pathway, glucose-6P => glyceraldehyde-3P + pyruvate (module M00008, complete in this genome)]
(1) beta-D-Glucose 6-phosphate => D-Glucono-1,5-lactone 6-phosphate. beta-D-Glucose 6-phosphate + NADP+ <=> D-Glucono-1,5-lactone 6-phosphate + NADPH + H+ (R02736, EC 1.1.1.363, 1.1.1.49). Catalysed by glucose-6-phosphate 1-dehydrogenase: zwf (ACFFDA_26605).
(2) D-Glucono-1,5-lactone 6-phosphate => 6-Phospho-D-gluconate. D-Glucono-1,5-lactone 6-phosphate + H2O <=> 6-Phospho-D-gluconate (R02035, EC 3.1.1.31). Catalysed by 6-phosphogluconolactonase: ACFFDA_19470.
(3) 6-Phospho-D-gluconate => 2-Dehydro-3-deoxy-6-phospho-D-gluconate. 6-Phospho-D-gluconate <=> 2-Dehydro-3-deoxy-6-phospho-D-gluconate + H2O (R02036, EC 4.2.1.12). Catalysed by phosphogluconate dehydratase: edd (ACFFDA_26600).
(4) 2-Dehydro-3-deoxy-6-phospho-D-gluconate <=> D-Glyceraldehyde 3-phosphate + Pyruvate (R05605, EC 4.1.2.14). Catalysed by 2-dehydro-3-deoxyphosphogluconate aldolase / (4S)-4-hydroxy-2-oxoglutarate aldolase: eda (ACFFDA_26590).

[Reductive pentose phosphate cycle (Calvin cycle) (module M00165, partly present)]
(1) CO2 + D-Ribulose 1,5-bisphosphate => 3-Phospho-D-glycerate. Reaction R00024.
(2) 3-Phospho-D-glycerate <=> 3-Phospho-D-glyceroyl phosphate. Reaction R01512.
(3) 3-Phospho-D-glyceroyl phosphate <=> D-Glyceraldehyde 3-phosphate. Reaction R01061 (gap), as in step 6 of module M00001.
(4) D-Glyceraldehyde 3-phosphate <=> Glycerone phosphate. Reaction R01015 (tpiA), as in step 5 of module M00001.
(5) D-Glyceraldehyde 3-phosphate + Glycerone phosphate <=> D-Fructose 1,6-bisphosphate. Reaction R01068.
(6) D-Fructose 1,6-bisphosphate => D-Fructose 6-phosphate. D-Fructose 1,6-bisphosphate + H2O <=> D-Fructose 6-phosphate + Orthophosphate (R00762, EC 3.1.3.11). Catalysed by fructose-1,6-bisphosphatase II / sedoheptulose-1,7-bisphosphatase: glpX (ACFFDA_20965).
(7) D-Fructose 6-phosphate + D-Glyceraldehyde 3-phosphate <=> D-Erythrose 4-phosphate + D-Xylulose 5-phosphate. Reaction R01067 (tkt), as in step 1 of module M00007.
(8) D-Erythrose 4-phosphate + Glycerone phosphate => Sedoheptulose 1,7-bisphosphate. Reaction R01829.
(9) From the product of step 7: D-Erythrose 4-phosphate + D-Fructose 6-phosphate <=> Sedoheptulose 7-phosphate + D-Glyceraldehyde 3-phosphate. Reaction R08575 (fsa), as in step 2 of module M00007.
(10) From the product of step 8: Sedoheptulose 1,7-bisphosphate => Sedoheptulose 7-phosphate. Sedoheptulose 1,7-bisphosphate + H2O <=> Sedoheptulose 7-phosphate + Orthophosphate (R01845, EC 3.1.3.11, 3.1.3.37). Catalysed by fructose-1,6-bisphosphatase II / sedoheptulose-1,7-bisphosphatase: glpX.
(11) Sedoheptulose 7-phosphate + D-Glyceraldehyde 3-phosphate <=> D-Ribose 5-phosphate + D-Xylulose 5-phosphate. Reaction R01641 (tkt), as in step 3 of module M00007.
(12) D-Ribose 5-phosphate <=> D-Ribulose 5-phosphate. Reaction R01056 (rpiB), as in step 5 of module M00007.
(13) From the product of step 11: D-Xylulose 5-phosphate <=> D-Ribulose 5-phosphate. Reaction R01529.
(14) D-Ribulose 5-phosphate => D-Ribulose 1,5-bisphosphate. Reaction R01523.

[Serine biosynthesis, glycerate-3P => serine (module M00020, partly present)]
(1) 3-Phospho-D-glycerate => 3-Phosphonooxypyruvate. Reaction R01513.
(2) 3-Phosphonooxypyruvate => O-Phospho-L-serine. O-Phospho-L-serine + 2-Oxoglutarate <=> 3-Phosphonooxypyruvate + L-Glutamate (R04173, EC 2.6.1.52). Catalysed by phosphoserine aminotransferase: ACFFDA_17445.
(3) O-Phospho-L-serine => L-Serine. O-Phospho-L-serine + H2O <=> L-Serine + Orthophosphate (R00582, EC 3.1.3.3). Catalysed by phosphoserine phosphatase: serB (ACFFDA_13390).

[Further reactions]
Acetyl-CoA => Malonyl-CoA. ATP + Acetyl-CoA + HCO3- <=> ADP + Orthophosphate + Malonyl-CoA (R00742, EC 6.4.1.2). Catalysed by acetyl-CoA carboxylase, biotin carboxylase subunit: accC (ACFFDA_18295); acetyl-CoA carboxylase carboxyl transferase subunit beta: accD (ACFFDA_18285); acetyl-CoA carboxylase biotin carboxyl carrier protein: accB (ACFFDA_18290).
(R)-Methylmalonyl-CoA <=> Succinyl-CoA (R00833, EC 5.4.99.2). Catalysed by methylmalonyl-CoA mutase: scpA (ACFFDA_05495), scpA (ACFFDA_12700).
Acetoacetyl-CoA <=> Acetyl-CoA. 2 Acetyl-CoA <=> CoA + Acetoacetyl-CoA (R00238, EC 2.3.1.9). Catalysed by acetyl-CoA C-acetyltransferase: ACFFDA_04685, bktB (ACFFDA_05485).
Pyruvate => Phosphoenolpyruvate. ATP + Pyruvate + H2O <=> AMP + Phosphoenolpyruvate + Orthophosphate (R00199, EC 2.7.9.2). Catalysed by pyruvate, water dikinase: ppsA (ACFFDA_00585).
Pyruvate => Phosphoenolpyruvate. ATP + Pyruvate + Orthophosphate <=> AMP + Phosphoenolpyruvate + Diphosphate (R00206, EC 2.7.9.1). Catalysed by pyruvate, orthophosphate dikinase: ppdK (ACFFDA_13735).
Glycine => L-Serine. 5,10-Methylenetetrahydrofolate + Glycine + H2O <=> Tetrahydrofolate + L-Serine (R00945, EC 2.1.2.1). Catalysed by glycine hydroxymethyltransferase: glyA (ACFFDA_13485).
Glycine => Ammonia. Glycine + Tetrahydrofolate + NAD+ <=> 5,10-Methylenetetrahydrofolate + Ammonia + CO2 + NADH + H+ (R01221, EC 1.4.1.27). Catalysed by glycine cleavage system P protein (glycine dehydrogenase) subunit 1: gcvPA (ACFFDA_13320); glycine cleavage system T protein (aminomethyltransferase): gcvT (ACFFDA_13310); glycine cleavage system H protein: gcvH (ACFFDA_13315).
beta-D-Glucose 6-phosphate => D-Glucono-1,5-lactone 6-phosphate. beta-D-Glucose 6-phosphate + NAD+ <=> D-Glucono-1,5-lactone 6-phosphate + NADH + H+ (R10907, EC 1.1.1.363). Catalysed by glucose-6-phosphate 1-dehydrogenase: zwf.
10-Formyltetrahydrofolate => 5,10-Methenyltetrahydrofolate. 5,10-Methenyltetrahydrofolate + H2O <=> 10-Formyltetrahydrofolate + H+ (R01655, EC 3.5.4.9). Catalysed by methylenetetrahydrofolate dehydrogenase (NADP+) / methenyltetrahydrofolate cyclohydrolase: folD (ACFFDA_19225).
5,10-Methenyltetrahydrofolate => 5,10-Methylenetetrahydrofolate. 5,10-Methylenetetrahydrofolate + NADP+ <=> 5,10-Methenyltetrahydrofolate + NADPH (R01220, EC 1.5.1.5). Catalysed by methylenetetrahydrofolate dehydrogenase (NADP+) / methenyltetrahydrofolate cyclohydrolase: folD.
5,10-Methylenetetrahydrofolate => 5-Methyltetrahydrofolate. 5-Methyltetrahydrofolate + NAD+ <=> 5,10-Methylenetetrahydrofolate + NADH + H+ (R07168, EC 1.5.1.54). Catalysed by methylenetetrahydrofolate reductase (NADH): metF (ACFFDA_24130).
Glycine + Lipoylprotein <=> [Protein]-S8-aminomethyldihydrolipoyllysine + CO2 (R03425, EC 1.4.4.2). Catalysed by glycine cleavage system P protein (glycine dehydrogenase) subunit 1: gcvPA.
[Protein]-S8-aminomethyldihydrolipoyllysine + Tetrahydrofolate <=> Dihydrolipoylprotein + 5,10-Methylenetetrahydrofolate + Ammonia (R04125, EC 2.1.2.10). Catalysed by glycine cleavage system T protein (aminomethyltransferase): gcvT.
Citrate <=> Isocitrate (R01324, EC 4.2.1.3). Catalysed by aconitate hydratase A / 2-methylisocitrate dehydratase: acnA (ACFFDA_24085).
L-Serine => O-Acetyl-L-serine. L-Serine + Acetyl-CoA <=> O-Acetyl-L-serine + CoA (R00586, EC 2.3.1.30). Catalysed by serine O-acetyltransferase: epsC (ACFFDA_06645), epsC (ACFFDA_15965).
(Z)-But-2-ene-1,2,3-tricarboxylate <=> (2S,3R)-3-Hydroxybutane-1,2,3-tricarboxylate. (2S,3R)-3-Hydroxybutane-1,2,3-tricarboxylate <=> (Z)-But-2-ene-1,2,3-tricarboxylate + H2O (R04425, EC 4.2.1.99). Catalysed by aconitate hydratase A / 2-methylisocitrate dehydratase: acnA.
Pyruvate => Acetyl-CoA. Pyruvate + CoA + NAD+ <=> Acetyl-CoA + CO2 + NADH + H+ (R00209, EC 1.2.1.104). Catalysed by pyruvate dehydrogenase E1 component subunit alpha: pdhA (ACFFDA_14160); pyruvate dehydrogenase E1 component: ACFFDA_06485; pyruvate dehydrogenase E2 component (dihydrolipoyllysine-residue acetyltransferase): ACFFDA_17605.
2-Oxoglutarate => Succinyl-CoA. 2-Oxoglutarate + CoA + NAD+ <=> Succinyl-CoA + CO2 + NADH + H+ (R08549, EC 1.2.1.105). Catalysed by 2-oxoglutarate dehydrogenase E2 component (dihydrolipoamide succinyltransferase): odhB.
alpha-D-Glucose 6-phosphate <=> beta-D-Fructose 6-phosphate (R02740, EC 5.3.1.9). Catalysed by glucose-6-phosphate isomerase: pgi.
Formaldehyde => Formate. S-Formylglutathione + H2O <=> Formate + Glutathione (R00527, EC 3.1.2.12). Catalysed by S-formylglutathione hydrolase: fghA (ACFFDA_04255).
Formaldehyde => Formate. Formaldehyde + NAD+ + H2O <=> Formate + NADH + H+ (R00604, EC 1.2.1.46). Catalysed by glutathione-independent formaldehyde dehydrogenase: fdhA (ACFFDA_09595).
Formaldehyde => Formate. S-(Hydroxymethyl)glutathione + NAD+ <=> S-Formylglutathione + NADH + H+ (R06983, EC 1.1.1.284). Catalysed by S-(hydroxymethyl)glutathione dehydrogenase / alcohol dehydrogenase: ACFFDA_04260.

[Modules complete in this genome]
Cysteine biosynthesis, serine => cysteine (M00021)
Citrate cycle, first carbon oxidation, oxaloacetate => 2-oxoglutarate (M00010)
Citrate cycle, second carbon oxidation, 2-oxoglutarate => oxaloacetate (M00011)
Glyoxylate cycle (M00012)
Glycolysis, core module involving three-carbon compounds (M00002)
Glycolysis (Embden-Meyerhof pathway), glucose => pyruvate (M00001)
Pentose phosphate pathway, non-oxidative phase, fructose-6P => ribose-5P (M00007)
Entner-Doudoroff pathway, glucose-6P => glyceraldehyde-3P + pyruvate (M00008)
CAM (Crassulacean acid metabolism), light (M00169)
